Lactobacillus kisonensis F0435 (Tjmoutinho/Lactobacillus): Geraniol degradation
Organism: Lentilactobacillus kisonensis F0435
4 reactions and 5 genes.
The model file names no subsystems; reactions are grouped by the subsystem or pathway that their identifiers have in BiGG, VMH, KEGG or MetaCyc, so a group may be only a fragment of its pathway.

1. rxn07875, EC 1.2.1.-, 1.2.1.86
   H2O + NAD + Geranial <=> NADH + 2 H+ + Geranic acid  (cytosol)
   Genes: 797516_._3_._peg_._2098 or 797516_._3_._peg_._2099

2. rxn07876, EC 1.2.1.-
   H2O + NAD + (R)-(+)-Citronellal <=> NADH + 2 H+ + Citronellate  (cytosol)
   Genes: 797516_._3_._peg_._2098 or 797516_._3_._peg_._2099

3. rxn07885, EC 1.2.1.-
   H2O + NAD + (S)-(-)-Citronellal <=> NADH + 2 H+ + Citronellate  (cytosol)
   Genes: 797516_._3_._peg_._2098 or 797516_._3_._peg_._2099

4. 3-hydroxy-5-methylhex-4-enoyl-CoA:NAD+ oxidoreductase, EC 1.1.1.35
   NAD + 3-Hydroxy-5-methylhex-4-enoyl-CoA <=> NADH + H+ + 5-Methyl-3-oxo-4-hexenoyl-CoA  (cytosol)
   Genes: 797516_._3_._peg_._1198 or 797516_._3_._peg_._1199 or 797516_._3_._peg_._722

Genes: 797516_._3_._peg_._2098, 797516_._3_._peg_._2099, 797516_._3_._peg_._1198, 797516_._3_._peg_._1199, 797516_._3_._peg_._722